Phenylalanine metabolism in Staphylococcus pseudintermedius
Subsystem of 283734.2283 (emmamglass/PATHGENN), a genome-scale metabolic model of Staphylococcus pseudintermedius. It holds 12 reactions and 17 genes.
The model file names no subsystems; reactions are grouped by the subsystem or pathway that their identifiers have in BiGG, VMH, KEGG or MetaCyc, so a group may be only a fragment of its pathway.
Gene identifiers with a prefix, such as sfj:SAMEA4384070_2681, appear to be sequence matches in KEGG and can belong to other species.

reaction | equation | compartment | EC | gene rule | PMID
N-Benzoylglycine amidohydrolase | Hippurate + H2O <=> Benzoate + Glycine | cytosol | 3.5.1.32 | sfj:SAMEA4384070_2681 or hfe:HFELIS_01060 or alf:CFBP5473_19320 | -
2-oxopent-4-enoate hydratase | Oxopent-4-enoate + H2O <=> 4-Hydroxy-2-oxovalerate | cytosol | 4.2.1.80 | ebw:BWG_0239 | -
Caffeoyl-CoA O-methyltransferase | Caffeoyl-CoA + S-Adenosyl-L-methionine <=> Feruloyl-CoA + S-Adenosyl-homocysteine + H+ | cytosol | 2.1.1.104 | bce:BC4378 | -
2-phenylacetamide amidohydrolase | 2-Phenylacetamide + H2O + H+ <=> PACT + NH3 | cytosol | 3.5.1.4 | vei:Veis_0353 or lagg:B0E33_10030 | -
Phenylacetate-Coa Ligase | ATP + CoA + PACT => PPi + AMP + 2 H+ + Phenylacetyl-CoA | cytosol | 6.2.1.30 | dalk:DSCA_28400 | -
phenylacetyl-CoA:quinone oxidoreductase | 2 Chinone + Phenylacetyl-CoA + H2O <=> Phenylglyoxylyl-CoA + 2 Quinol | cytosol | 1.17.5.1 | shd:SUTH_01621 | -
phenylglyoxylyl-CoA hydrolase | H2O + Phenylglyoxylyl-CoA => Benzoylformate + CoA + H+ | cytosol | 3.1.2.25 | shd:SUTH_01621 | -
Succinyl-CoA:acetyl-CoA C-acyltransferase | Acetyl-CoA + Succinyl-CoA <=> 3-Oxoadipyl-CoA + CoA | cytosol | 2.3.1.-, 2.3.1.16, 2.3.1.174 | ssd:SPSINT_2294 | -
2,3-Dehydroadipyl-Coa Hydratase | (3S)-3-Hydroxyadipyl-CoA <=> 5-Carboxy-2-pentenoyl-CoA + H2O | cytosol | 4.2.1.17 | dex:HWD60_13890 | -
L-Phenylalanine Carboxy-Lyase (Phenylethylamine-Forming) | L-Phenylalanine + H+ => Phenethylamine + CO2 | cytosol | 4.1.1.28, 4.1.1.53 | sdp:NCTC12225_00163 | -
Phenylalanine Transaminase | Phenylpyruvate + L-Glutamate <=> 2-Oxoglutarate + L-Phenylalanine | cytosol | 2.6.1.1, 2.6.1.5, 2.6.1.57 | sdt:SPSE_2019 or sdt:SPSE_0248 or got:AXE85_04365 or mdv:C5Q96_00430 | -
D-Phenylalanine:2-oxoglutarate aminotransferase | D-Phenylalanine + 2-Oxoglutarate <=> Phenylpyruvate + D-Glutamate | cytosol | 2.6.1.21 | ssd:SPSINT_1517 | -